AGORA2 Helicobacter pylori Hp H 43: Xenobiotics metabolism
Organism: Helicobacter pylori Hp H 43
18 reactions and 9 genes.
Reactions are grouped by the subsystem they have in other AGORA2 strains.

1. alcophosphamide:NAD+ oxidoreductase
   Aldophosphamide + proton + Nicotinamide adenine dinucleotide - reduced ⇌ Alcophosphamide + Nicotinamide adenine dinucleotide  (cytoplasm)
   Genes: AYS17_RS02010

2. 2-carboxybenzaldehyde dehydrogenase
   Water + Nicotinamide adenine dinucleotide + o-Formylbenzoic acid ⇌ 2 proton + Nicotinamide adenine dinucleotide - reduced + Phthalate  (cytoplasm)
   Genes: WP_000860871.1 or AYS17_RS01780

3. cis-3-Chloro-2-propene-1-ol:NAD+ oxidoreductase
   cis-3-Chloro-2-propene-1-ol + Nicotinamide adenine dinucleotide ⇌ cis-3-Chloroallyl aldehyde + proton + Nicotinamide adenine dinucleotide - reduced  (cytoplasm)
   Genes: AYS17_RS02010

4. 5-deoxy-5-fluorocytidine aminohydrolase
   5-Deoxy-5-fluorocytidine + Water + proton ⇌ 5-Deoxy-5-fluorouridine + Ammonium  (cytoplasm)
   Genes: AYS17_RS02940

5. formaldehyde:NAD+ oxidoreductase (mycothiol-formylating)
   formaldehyde + Mycothiol + Nicotinamide adenine dinucleotide ⇌ proton + Nicotinamide adenine dinucleotide - reduced + S-Formylmycothiol  (cytoplasm)
   Genes: WP_000860871.1 or AYS17_RS01780

6. ATP:guanidinoethyyl-methyl-phosphate phosphotransferase
   ATP + Guanidinoethyl methyl phosphate ⇌ ADP + proton + N-Phosphoguanidinoethyl methyl phosphate  (cytoplasm)
   Genes: AYS17_RS06000

7. Trichloroethanol:NAD+ Oxidoreductase, EC 1.1.1.1
   Chloral Hydrate + proton + Nicotinamide adenine dinucleotide - reduced → Trichloroethanol + Water + Nicotinamide adenine dinucleotide  (cytoplasm)
   Genes: AYS17_RS02010

8. 4-Hydroxymethylsalicylaldehyde: NAD+ Oxidoreductase
   2-Hydroxy-4-hydroxymethyl-benzaldehyde + Water + Nicotinamide adenine dinucleotide ⇌ 4-Hydroxymethylsalicylate + 2 proton + Nicotinamide adenine dinucleotide - reduced  (cytoplasm)
   Genes: AYS17_RS01780 or WP_000860871.1

9. 1-Hydroxy-2-naphthaldehyde: NAD+ Oxidoreductase
   1-Hydroxy-2-naphthaldehyde + Water + Nicotinamide adenine dinucleotide ⇌ 1-Hydroxy-2-naphthoate + 2 proton + Nicotinamide adenine dinucleotide - reduced  (cytoplasm)
   Genes: WP_000860871.1 or AYS17_RS01780

10. 4-hydroxy-5-phenyltetrahydro-1,3-oxazin-2-one:NAD+ oxidoreductase
   4-Hydroxy-5-phenyltetrahydro-1,3-oxazin-2-one + Nicotinamide adenine dinucleotide ⇌ 5-Phenyl-1,3-oxazinane-2,4-dione + proton + Nicotinamide adenine dinucleotide - reduced  (cytoplasm)
   Genes: AYS17_RS02010

11. ATP:5-methyldeoxycytidine-5-phosphate phosphotransferase
   ATP + Deoxy-5-methylcytidylate ⇌ 5-Methyldeoxycytidine diphosphate + ADP  (cytoplasm)
   Genes: WP_001148063.1

12. 3-Methylsalicylaldehyde: NAD+ Oxidoreductase
   Water + 2-Hydroxy-3-methylbenzaldehyde + Nicotinamide adenine dinucleotide ⇌ 3-Methylsalicylate + 2 proton + Nicotinamide adenine dinucleotide - reduced  (cytoplasm)
   Genes: AYS17_RS01780 or WP_000860871.1

13. 1-Naphthaldehyde: NAD+ Oxidoreductase
   1-Naphthaldehyde + Water + Nicotinamide adenine dinucleotide ⇌ alpha-Naphthoic acid + 2 proton + Nicotinamide adenine dinucleotide - reduced  (cytoplasm)
   Genes: AYS17_RS01780 or WP_000860871.1

14. 2-Naphthaldehyde: NAD+ Oxidoreductase
   2-Naphthaldehyde + Water + Nicotinamide adenine dinucleotide ⇌ beta-Naphthoic acid + 2 proton + Nicotinamide adenine dinucleotide - reduced  (cytoplasm)
   Genes: WP_000860871.1 or AYS17_RS01780

15. 2-phenyl-1,3-propanediol monocarbamate:NAD+ oxidoreductase
   2-Phenyl-1,3-propanediol monocarbamate + Nicotinamide adenine dinucleotide ⇌ 3-Carbamoyl-2-phenylpropionaldehyde + proton + Nicotinamide adenine dinucleotide - reduced  (cytoplasm)
   Genes: AYS17_RS02010

16. trans-3-Chloro-2-propene-1-ol:NAD+ oxidoreductase
   Nicotinamide adenine dinucleotide + trans-3-Chloro-2-propene-1-ol ⇌ proton + Nicotinamide adenine dinucleotide - reduced + trans-3-Chloroallyl aldehyde  (cytoplasm)
   Genes: AYS17_RS02010

17. 6-thioinosine 5-monophosphate:NAD+ oxidoreductase
   6-Thioinosine 5-monophosphate + Water + Nicotinamide adenine dinucleotide ⇌ 6-Thioxanthine 5-monophosphate + proton + Nicotinamide adenine dinucleotide - reduced  (cytoplasm)
   Genes: WP_001221756.1

18. ATP:viomycin O-phosphotransferase
   ATP + Viomycin ⇌ ADP + proton + O-Phosphoviomycin  (cytoplasm)
   Genes: WP_001279202.1 or AYS17_RS03540

Genes: AYS17_RS02010, WP_000860871.1, AYS17_RS01780, AYS17_RS02940, AYS17_RS06000, WP_001148063.1, WP_001221756.1, WP_001279202.1, AYS17_RS03540